One subsystem of iAN1128_sucrose (SBGlab/PROMICON), a genome-scale metabolic model of an organism or community that the file does not name: 11 reactions and 13 genes.
The model file names no subsystems; reactions are grouped by the subsystem or pathway that their identifiers have in BiGG, VMH, KEGG or MetaCyc, so a group may be only a fragment of its pathway.

1. L-Histidinol-phosphate phosphohydrolase
   L-Histidinolphosphate + H2O -> L-Histidinol + Orthophosphate  (cytosol)
   Genes: RPA0309

2. L-HistidinolNAD+ oxidoreductase
   NAD + L-Histidinol <-> NADH + L-Histidinal + 2 H  (cytosol)
   Genes: RPA4531

3. L-HistidinalNAD+ oxidoreductase
   NAD + L-Histidinal + H2O <-> NADH + H + L-Histidine  (cytosol)
   Genes: RPA4531

4. 5-Amino-2-oxopentanoate2-oxoglutarate aminotransferase
   L-Histidinolphosphate + 2-Oxoglutarate <-> 3-(Imidazol-4-yl)-2-oxopropylphosphate + L-Glutamate  (cytosol)
   Genes: RPA4439

5. 1-(5-Phospho-D-ribosyl)-ATPpyrophosphate phosphoribosyl-transferase
   ATP + 5-Phospho-alpha-D-ribose1-diphosphate -> Diphosphate + 1-(5-Phospho-D-ribosyl)-ATP  (cytosol)
   Genes: RPA1149 and RPA1150

6. Phosphoribosyl-ATP pyrophosphohydrolase
   1-(5-Phospho-D-ribosyl)-ATP + H2O -> Diphosphate + Phosphoribosyl-AMP + H  (cytosol)
   Genes: RPA0314 or RPA4705

7. 1-(5-phospho-D-ribosyl)-AMP 1,6-hydrolase
   Phosphoribosyl-AMP + H2O <-> 5-(5-Phospho-D-ribosylaminoformimino)-1-(5-phosphoribosyl)-  (cytosol)
   Genes: RPA3390

8. N-(5-Phospho-D-ribosylformimino)-5-amino-1-
   5-(5-Phospho-D-ribosylaminoformimino)-1-(5-phosphoribosyl)- <-> N-(5'-Phospho-D-1'-ribulosylformimino)-5-amino-1-(5''-phospho-D-  (cytosol)
   Genes: RPA0312

9. Imidazole-glycerol-3-phosphate synthase
   N-(5'-Phospho-D-1'-ribulosylformimino)-5-amino-1-(5''-phospho-D- + L-Glutamine -> D-erythro-1-(Imidazol-4-yl)glycerol3-phosphate + 1-(5'-Phosphoribosyl)-5-amino-4-imidazolecarboxamide + L-Glutamate + H  (cytosol)
   Genes: RPA0311 and RPA0313

10. D-erythro-1-(Imidazol-4-yl)glycerol 3-phosphate hydro-lyase
   D-erythro-1-(Imidazol-4-yl)glycerol3-phosphate -> 3-(Imidazol-4-yl)-2-oxopropylphosphate + H2O  (cytosol)
   Genes: RPA0309

11. Imidazole acetaldehydeNAD+ oxidoreductase
   NAD + Imidazole-4-acetaldehyde + H2O <-> NADH + Imidazole-4-acetate + 2 H  (cytosol)
   Genes: RPA1206 or RPA2153

Subsystem: Histidine metabolism